Model Exported from COBRA Toolbox (hongzhonglu/yeast_GEM_multi_omics_analysis): Terpenoid backbone biosynthesis
Organism: Saccharomyces cerevisiae S288C
25 reactions and 11 genes.

- farnesyl diphosphate + isopentenyl diphosphate → diphosphate + geranylgeranyl diphosphate in the cytoplasm. cis-prenyltransferase step 01, encoded by RER2 [YBR002C] or SRT1 [YMR101C].
- isopentenyl diphosphate + pentaprenyl diphosphate → diphosphate + hexaprenyl diphosphate in the cytoplasm. cis-prenyltransferase step 03, encoded by RER2 [YBR002C] or SRT1 [YMR101C].
- hexaprenyl diphosphate + isopentenyl diphosphate → diphosphate + heptaprenyl diphosphate in the cytoplasm. cis-prenyltransferase step 04, encoded by RER2 [YBR002C] or SRT1 [YMR101C].
- heptaprenyl diphosphate + isopentenyl diphosphate → diphosphate + octaprenyl diphosphate in the cytoplasm. cis-prenyltransferase step 05, encoded by RER2 [YBR002C] or SRT1 [YMR101C].
- isopentenyl diphosphate + octaprenyl diphosphate → diphosphate + nonaprenyl diphosphate in the cytoplasm. cis-prenyltransferase step 06, encoded by RER2 [YBR002C] or SRT1 [YMR101C].
- isopentenyl diphosphate + nonaprenyl diphosphate → decaprenyl diphosphate + diphosphate in the cytoplasm. cis-prenyltransferase step 07, encoded by RER2 [YBR002C] or SRT1 [YMR101C].
- decaprenyl diphosphate + isopentenyl diphosphate → diphosphate + undecaprenyl diphosphate in the cytoplasm. cis-prenyltransferase step 08, encoded by RER2 [YBR002C] or SRT1 [YMR101C].
- isopentenyl diphosphate + undecaprenyl diphosphate → diphosphate + dodecaprenyl diphosphate in the cytoplasm. cis-prenyltransferase step 09, encoded by RER2 [YBR002C] or SRT1 [YMR101C].
- dodecaprenyl diphosphate + isopentenyl diphosphate → diphosphate + tridecaprenyl diphosphate in the cytoplasm. cis-prenyltransferase step 10, encoded by RER2 [YBR002C] or SRT1 [YMR101C].
- isopentenyl diphosphate + tridecaprenyl diphosphate → diphosphate + tetradecaprenyl diphosphate in the cytoplasm. cis-prenyltransferase step 11, encoded by RER2 [YBR002C] or SRT1 [YMR101C].
- isopentenyl diphosphate + tetradecaprenyl diphosphate → diphosphate + pentadecaprenyl diphosphate in the cytoplasm. cis-prenyltransferase step 12, encoded by RER2 [YBR002C] or SRT1 [YMR101C].
- isopentenyl diphosphate + pentadecaprenyl diphosphate → diphosphate + hexadecaprenyl diphosphate in the cytoplasm. cis-prenyltransferase step 13, encoded by RER2 [YBR002C] or SRT1 [YMR101C].
- acetoacetyl-CoA + acetyl-CoA + H2O → 3-hydroxy-3-methylglutaryl-CoA + coenzyme A + H+ in the cytoplasm. hydroxymethylglutaryl CoA synthase, encoded by ERG13 [YML126C]. alternative MetaNetX ID MNXR100660 (PR #220)
- 3-hydroxy-3-methylglutaryl-CoA + 2 H+ + 2 NADPH → (R)-mevalonate + coenzyme A + 2 NADP(+) in the cytoplasm. hydroxymethylglutaryl CoA reductase, encoded by HMG2 [YLR450W] or HMG1 [YML075C]. alternative MetaNetX ID MNXR100659 (PR #220)
- (R)-mevalonate + ATP → (R)-5-phosphomevalonic acid + ADP + H+ in the cytoplasm. mevalonate kinase (atp), encoded by ERG12 [YMR208W].
- (R)-5-phosphomevalonic acid + ATP → (R)-5-diphosphomevalonic acid + ADP in the cytoplasm. phosphomevalonate kinase, encoded by ERG8 [YMR220W].
- (R)-5-diphosphomevalonic acid + ATP → ADP + carbon dioxide + isopentenyl diphosphate + phosphate in the cytoplasm. mevalonate pyrophoshate decarboxylase, encoded by MVD1 [YNR043W].
- isopentenyl diphosphate + prenyl diphosphate(3-) → diphosphate + geranyl diphosphate in the cytoplasm. dimethylallyltranstransferase, encoded by ERG20 [YJL167W].
- geranyl diphosphate + isopentenyl diphosphate → farnesyl diphosphate + diphosphate in the cytoplasm. geranyltranstransferase, encoded by ERG20 [YJL167W].
- isopentenyl diphosphate ⇌ prenyl diphosphate(3-) in the cytoplasm. isopentenyl-diphosphate D-isomerase, encoded by IDI1 [YPL117C].
- (R)-mevalonate + CTP → (R)-5-phosphomevalonic acid + CDP + H+ in the cytoplasm. mevalonate kinase (ctp), encoded by ERG12 [YMR208W].
- (R)-mevalonate + GTP → (R)-5-phosphomevalonic acid + GDP + H+ in the cytoplasm. mevalonate kinase (gtp), encoded by ERG12 [YMR208W].
- (R)-mevalonate + UTP → (R)-5-phosphomevalonic acid + H+ + UDP in the cytoplasm. mevalonate kinase (UTP), encoded by ERG12 [YMR208W].
- acetoacetyl-CoA + acetyl-CoA + H2O → 3-hydroxy-3-methylglutaryl-CoA + coenzyme A + H+ in the cytoplasm. hydroxymethylglutaryl CoA synthase, encoded by ERG13 [YML126C].
- S-adenosyl-L-methionine + Protein C-terminal S-farnesyl-L-cysteine ⇌ S-adenosyl-L-homocysteine + Protein C-terminal S-farnesyl-L-cysteine methyl ester in the cytoplasm. S-Adenosyl-L-methionine:protein-C-terminal-S-farnesyl-L-cysteine O-methyltransferase, encoded by STE14 [YDR410C]. added after new annotation (PR #142)

Genes: RER2, SRT1, ERG20, HMG2, HMG1, ERG13, IDI1, ERG12, MVD1, ERG8, STE14